A KEGG organism pathway
Organism: Nostoc sp. NIES-3756 (Prokaryotes > Bacteria > Cyanobacteriota > Nostoc)
Projected from a reference pathway through KEGG orthologs, so not all of it need apply to this organism.

## Genes
* NOS3756_12110: putative glycosyltransferase [K03208]
* NOS3756_17920: glycosyl transferase, group 1 [K03208]
* NOS3756_36100: putative glycosyl transferase [K03208]
* NOS3756_59090: glycosyl transferase, group 1 [K03208]
* NOS3756_16290: putative acetyl transferase [K03818; EC 2.3.1.-]
* NOS3756_50460: Glycosyl transferase, family 4 [K02851; EC 2.7.8.33, 2.7.8.35]
* NOS3756_54960: putative glycosyl transferase [K02851; EC 2.7.8.33, 2.7.8.35]
* NOS3756_02700: alginate o-acetyltransferase [K19294]
* NOS3756_44070: Membrane bound O-acyl transferase, MBOAT [K19294]
* NOS3756_14450: serine acetyltransferase [K00640; EC 2.3.1.30]
* NOS3756_17330: Serine O-acetyltransferase [K00640; EC 2.3.1.30]
* NOS3756_35650: serine O-acetyltransferase [K00640; EC 2.3.1.30]
* NOS3756_37080: succinoglycan biosynthesis ketolase [K16563]

The pathway described above: Exopolysaccharide biosynthesis - Nostoc sp. NIES-3756
KEGG pathway non00543
Class: Metabolism > Glycan biosynthesis and metabolism

Extracellular polysaccharides or exopolysaccharides (EPS) are diverse macromolecules synthesized by microorganisms and secreted into the surrounding environment. Major parts of biofilms for bacterial communities are formed by exopolysaccharides, such as colonic acid, alginate, Psl polysaccharide, poly-N-acetyl-glucosamine and vibrio polysaccharide. Other examples of EPSs include amylovoran and stewartan in plant-pathogenic bacteria, as well as industrially used xanthan.
